Organism: Bos taurus
Category: Metabolite Pathway / Metabolic
Propagated by homology from SMP0034639

## Description
A triglyceride (TG, triacylglycerol, TAG, or triacylglyceride) is an ester derived from glycerol and three fatty acids. Triglycerides are the main constituents of body fat in humans and other animals, as well as vegetable fat. They are also present in the blood to enable the bidirectional transference of adipose fat and blood glucose from the liver, and are a major component of human skin oils. (Wikipedia) De novo biosynthesis of triglycerides is also known as the phosphatidic acid pathway, and it is mainly associated with the liver and adipose tissue. All membrane-localized enzymes are coloured dark green in the image. First, dihydroxyacetone phosphate (or glycerone phosphate) from glycolysis is used by the cytosolic enzyme glycerol-3-phosphate dehydrogenase [NAD(+)] to synthesize sn-glycerol 3-phosphate. Second, the mitochondrial outer membrane enzyme glycerol-3-phosphate acyltransferase esterifies an acyl-group to the sn-1 position of sn-glycerol 3-phosphate to form 1-acyl-sn-glycerol 3-phosphate (lysophosphatidic acid or LPA). The next three steps are localized to the endoplasmic reticulum membrane. The enzyme 1-acyl-sn-glycerol-3-phosphate acyltransferase converts LPA into phosphatidic acid (1,2-diacyl-sn-glycerol 3-phosphate) by esterifying an acyl-group to the sn-2 position of the glycerol backbone. Next, magnesium-dependent phosphatidate phosphatase catalyzes the conversion of phosphatidic acid into diacylglycerol. Last, the enzyme diacylglycerol O-acyltransferase synthesizes triacylglycerol from diacylglycerol and a fatty acyl-CoA.

## Proteins
Glycerol-3-phosphate dehydrogenase [NAD(+)], cytoplasmic (GPD1, Q5EA88)

## Metabolites
Coenzyme A; DG(20:2(11Z,14Z)/18:3(9Z,12Z,15Z)/0:0); Dihydroxyacetone phosphate; Docosahexaenoyl-CoA; Eicosadienoyl-CoA; Glycerol 3-phosphate; Hydrogen Ion; LysoPA(20:2(11Z,14Z)/0:0); NAD; NADH; PA(20:2(11Z,14Z)/18:3(9Z,12Z,15Z)); Phosphate; TG(20:2(11Z,14Z)/18:3(9Z,12Z,15Z)/22:6(4Z,7Z,10Z,13Z,16Z,19Z)); Water; α-Linolenoyl-CoA

## Reactions among these elements
1. Dihydroxyacetone phosphate + NADH => Glycerol 3-phosphate + NAD; enzyme: Glycerol-3-phosphate dehydrogenase [NAD(+)], cytoplasmic (GPD1)
2. Eicosadienoyl-CoA + Glycerol 3-phosphate => Coenzyme A + LysoPA(20:2(11Z,14Z)/0:0); enzyme: Glycerol-3-phosphate acyltransferase (GNPAT)
3. LysoPA(20:2(11Z,14Z)/0:0) + α-Linolenoyl-CoA => Coenzyme A + PA(20:2(11Z,14Z)/18:3(9Z,12Z,15Z)); enzyme: 1-Acyl-sn-glycerol-3-phosphate acyltransferase
4. PA(20:2(11Z,14Z)/18:3(9Z,12Z,15Z)) + Water => DG(20:2(11Z,14Z)/18:3(9Z,12Z,15Z)/0:0) + Phosphate; enzyme: Phosphatidate phosphatase
5. DG(20:2(11Z,14Z)/18:3(9Z,12Z,15Z)/0:0) + Docosahexaenoyl-CoA => TG(20:2(11Z,14Z)/18:3(9Z,12Z,15Z)/22:6(4Z,7Z,10Z,13Z,16Z,19Z)) + Coenzyme A; enzyme: Diacylglycerol O-acyltransferase

## References
PMID 16305752, PMID 16276094, PMID 11860120, PMID 19393038, PMID 11827942, PMID 12077321

Pathway: De Novo Triacylglycerol Biosynthesis TG(20:2(11Z,14Z)/18:3(9Z,12Z,15Z)/22:6(4Z,7Z,10Z,13Z,16Z,19Z)) (SMP0160289)